One subsystem of Marino_base (Unsaif/metabolic_modelling_advancements), a genome-scale metabolic model of an organism or community that the file does not name: 3 reactions and 2 genes.
The model file names no subsystems; reactions are grouped by the subsystem or pathway that their identifiers have in BiGG, VMH, KEGG or MetaCyc, so a group may be only a fragment of its pathway.

1. Dihydroneopterin aldolase
   Dihydroneopterin => Glycolaldehyde + 2 Amino 4 hydroxy 6 hydroxymethyl 7 8 dihydropteridine  (cytosol)

2. Dihydropteroate synthase
   4-Aminobenzoate + 2 Amino 4 hydroxy 6 hydroxymethyl 7 8 dihydropteridine => Dihydropteroate + H2O  (cytosol)
   Genes: WP_014578295.1

3. PABB, EC 2.6.1.85
   Chorismate + Ammonium => 4-amino-4-deoxychorismate + H2O  (cytosol)
   Genes: WP_041645238.1

Subsystem: Folate biosynthesis